Pathway: Biosynthesis of amino acids - Fusobacterium ulcerans
KEGG pathway ful01230
Organism: Fusobacterium ulcerans (Prokaryotes > Bacteria > Fusobacteriota > Fusobacterium)
The steps and any description are KEGG's general ones. This genome's genes are matched to them by orthology.
Class: Pathway map

Glycolysis, core module involving three-carbon compounds (module M00002, complete in this genome):
(1) Glycerone phosphate <=> D-Glyceraldehyde 3-phosphate. D-Glyceraldehyde 3-phosphate <=> Glycerone phosphate (R01015, EC 5.3.1.1). Catalysed by triosephosphate isomerase (TIM): C4N20_08670.
(2) D-Glyceraldehyde 3-phosphate <=> 3-Phospho-D-glyceroyl phosphate. D-Glyceraldehyde 3-phosphate + Orthophosphate + NAD+ <=> 3-Phospho-D-glyceroyl phosphate + NADH + H+ (R01061, EC 1.2.1.12). Catalysed by glyceraldehyde 3-phosphate dehydrogenase (phosphorylating): gap (C4N20_05685).
(3) 3-Phospho-D-glyceroyl phosphate <=> 3-Phospho-D-glycerate. ATP + 3-Phospho-D-glycerate <=> ADP + 3-Phospho-D-glyceroyl phosphate (R01512, EC 2.7.2.3). Catalysed by phosphoglycerate kinase: pgk (C4N20_05680).
(4) 3-Phospho-D-glycerate <=> 2-Phospho-D-glycerate. 2-Phospho-D-glycerate <=> 3-Phospho-D-glycerate (R01518, EC 5.4.2.12). Catalysed by 2,3-bisphosphoglycerate-independent phosphoglycerate mutase: C4N20_08675; 2,3-bisphosphoglycerate-independent phosphoglycerate mutase: C4N20_08325.
(5) 2-Phospho-D-glycerate <=> Phosphoenolpyruvate. 2-Phospho-D-glycerate <=> Phosphoenolpyruvate + H2O (R00658, EC 4.2.1.11). Catalysed by enolase 1/2/3: C4N20_05135.
(6) Phosphoenolpyruvate => Pyruvate. ATP + Pyruvate <=> ADP + Phosphoenolpyruvate (R00200, EC 2.7.1.40). Catalysed by pyruvate kinase: C4N20_05140, C4N20_13090.

Threonine biosynthesis, aspartate => homoserine => threonine (module M00018, complete in this genome):
(1) L-Aspartate => 4-Phospho-L-aspartate. ATP + L-Aspartate <=> ADP + 4-Phospho-L-aspartate (R00480, EC 2.7.2.4). Catalysed by aspartate kinase: C4N20_04155, C4N20_14075.
(2) 4-Phospho-L-aspartate => L-Aspartate 4-semialdehyde. L-Aspartate 4-semialdehyde + Orthophosphate + NADP+ <=> 4-Phospho-L-aspartate + NADPH + H+ (R02291, EC 1.2.1.11). Catalysed by aspartate-semialdehyde dehydrogenase: C4N20_04150, C4N20_14070.
(3) L-Aspartate 4-semialdehyde => L-Homoserine. L-Homoserine + NAD+ <=> L-Aspartate 4-semialdehyde + NADH + H+ (R01773, EC 1.1.1.3). Catalysed by homoserine dehydrogenase: C4N20_14080. Alternatively: L-Homoserine + NADP+ <=> L-Aspartate 4-semialdehyde + NADPH + H+ (R01775, EC 1.1.1.3). Catalysed by homoserine dehydrogenase: C4N20_14080.
(4) L-Homoserine => O-Phospho-L-homoserine. ATP + L-Homoserine <=> ADP + O-Phospho-L-homoserine (R01771, EC 2.7.1.39). Catalysed by homoserine kinase: C4N20_14090; homoserine kinase type II: C4N20_15005.
(5) O-Phospho-L-homoserine => L-Threonine. O-Phospho-L-homoserine + H2O <=> L-Threonine + Orthophosphate (R01466, EC 4.2.3.1). Catalysed by threonine synthase: C4N20_08245, C4N20_14085.

Phenylalanine biosynthesis, chorismate => phenylpyruvate => phenylalanine (module M00024, complete in this genome):
(1) Chorismate <=> Prephenate (R01715, EC 5.4.99.5). Catalysed by chorismate mutase: C4N20_14095, C4N20_16340; chorismate mutase / prephenate dehydratase: C4N20_04715.
(2) Prephenate => Phenylpyruvate. Prephenate <=> Phenylpyruvate + H2O + CO2 (R01373, EC 4.2.1.51, 4.2.1.91). Catalysed by cyclohexadienyl dehydratase: C4N20_13790; chorismate mutase / prephenate dehydratase: C4N20_04715.
(3) Phenylpyruvate => L-Phenylalanine. L-Phenylalanine + 2-Oxoglutarate <=> Phenylpyruvate + L-Glutamate (R00694, EC 2.6.1.1, 2.6.1.57). Catalysed by aspartate aminotransferase: C4N20_11620; aromatic-amino-acid transaminase: C4N20_15410.

Tyrosine biosynthesis, chorismate => HPP => tyrosine (module M00025, complete in this genome):
(1) Chorismate => Prephenate. Reaction R01715 (C4N20_14095, C4N20_16340, C4N20_04715), as in step 1 of module M00024.
(2) Prephenate => 3-(4-Hydroxyphenyl)pyruvate. Prephenate + NAD+ <=> 3-(4-Hydroxyphenyl)pyruvate + CO2 + NADH + H+ (R01728, EC 1.3.1.12). Catalysed by prephenate dehydrogenase: C4N20_04690.
(3) 3-(4-Hydroxyphenyl)pyruvate => L-Tyrosine. L-Tyrosine + 2-Oxoglutarate <=> 3-(4-Hydroxyphenyl)pyruvate + L-Glutamate (R00734, EC 2.6.1.1, 2.6.1.57). Catalysed by aspartate aminotransferase: C4N20_11620; aromatic-amino-acid transaminase: C4N20_15410.

Proline biosynthesis, glutamate => proline (module M00015, complete in this genome):
(1) L-Glutamate => L-Glutamyl 5-phosphate. ATP + L-Glutamate <=> ADP + L-Glutamyl 5-phosphate (R00239, EC 2.7.2.11). Catalysed by glutamate 5-kinase: proB (C4N20_01345).
(2) L-Glutamyl 5-phosphate => L-Glutamate 5-semialdehyde. L-Glutamate 5-semialdehyde + Orthophosphate + NADP+ <=> L-Glutamyl 5-phosphate + NADPH + H+ (R03313, EC 1.2.1.41). Catalysed by glutamate-5-semialdehyde dehydrogenase: C4N20_01340.
(3) L-Glutamate 5-semialdehyde => (S)-1-Pyrroline-5-carboxylate. L-Glutamate 5-semialdehyde <=> (S)-1-Pyrroline-5-carboxylate + H2O (R03314). Non-enzymatic.
(4) (S)-1-Pyrroline-5-carboxylate => L-Proline. L-Proline + NADP+ <=> (S)-1-Pyrroline-5-carboxylate + NADPH + H+ (R01251, EC 1.5.1.2). Catalysed by pyrroline-5-carboxylate reductase: C4N20_04180.

Lysine biosynthesis, acetyl-DAP pathway, aspartate => lysine (module M00525, partly present):
(1) L-Aspartate => 4-Phospho-L-aspartate. Reaction R00480 (C4N20_04155, C4N20_14075), as in step 1 of module M00018.
(2) 4-Phospho-L-aspartate => L-Aspartate 4-semialdehyde. Reaction R02291 (C4N20_04150, C4N20_14070), as in step 2 of module M00018.
(3) L-Aspartate 4-semialdehyde => (2S,4S)-4-Hydroxy-2,3,4,5-tetrahydrodipicolinate. L-Aspartate 4-semialdehyde + Pyruvate <=> (2S,4S)-4-Hydroxy-2,3,4,5-tetrahydrodipicolinate + H2O (R10147, EC 4.3.3.7). Catalysed by 4-hydroxy-tetrahydrodipicolinate synthase: C4N20_04145, dapA (C4N20_09140).
(4) (2S,4S)-4-Hydroxy-2,3,4,5-tetrahydrodipicolinate => 2,3,4,5-Tetrahydrodipicolinate. 2,3,4,5-Tetrahydrodipicolinate + NAD+ + H2O <=> (2S,4S)-4-Hydroxy-2,3,4,5-tetrahydrodipicolinate + NADH + H+ (R04198, EC 1.17.1.8). Catalysed by 4-hydroxy-tetrahydrodipicolinate reductase: C4N20_04140. Alternatively: 2,3,4,5-Tetrahydrodipicolinate + NADP+ + H2O <=> (2S,4S)-4-Hydroxy-2,3,4,5-tetrahydrodipicolinate + NADPH + H+ (R04199, EC 1.17.1.8). Catalysed by 4-hydroxy-tetrahydrodipicolinate reductase: C4N20_04140.
(5) 2,3,4,5-Tetrahydrodipicolinate => N-Acetyl-L-2-amino-6-oxopimelate. 2,3,4,5-Tetrahydrodipicolinate + Acetyl-CoA + H2O <=> N-Acetyl-L-2-amino-6-oxopimelate + CoA (R04364, EC 2.3.1.89). Catalysed by tetrahydrodipicolinate N-acetyltransferase: dapD (C4N20_04135).
(6) N-Acetyl-L-2-amino-6-oxopimelate => N6-Acetyl-LL-2,6-diaminoheptanedioate. N6-Acetyl-LL-2,6-diaminoheptanedioate + 2-Oxoglutarate <=> N-Acetyl-L-2-amino-6-oxopimelate + L-Glutamate (R04467, EC 2.6.1.-). Catalysed by aminotransferase: C4N20_04130.
(7) N6-Acetyl-LL-2,6-diaminoheptanedioate => LL-2,6-Diaminoheptanedioate. Reaction R02733. No gene is listed for this step.
(8) LL-2,6-Diaminoheptanedioate <=> meso-2,6-Diaminoheptanedioate (R02735, EC 5.1.1.7). Catalysed by diaminopimelate epimerase: C4N20_00440.
(9) meso-2,6-Diaminoheptanedioate => L-Lysine. meso-2,6-Diaminoheptanedioate <=> L-Lysine + CO2 (R00451, EC 4.1.1.20). Catalysed by diaminopimelate decarboxylase: lysA (C4N20_00455), C4N20_14485.

Methionine biosynthesis, aspartate => homoserine => methionine (module M00017, partly present):
(1) L-Aspartate => 4-Phospho-L-aspartate. Reaction R00480 (C4N20_04155, C4N20_14075), as in step 1 of module M00018.
(2) 4-Phospho-L-aspartate => L-Aspartate 4-semialdehyde. Reaction R02291 (C4N20_04150, C4N20_14070), as in step 2 of module M00018.
(3) L-Aspartate 4-semialdehyde => L-Homoserine. Reaction R01773 (C4N20_14080), as in step 3 of module M00018. Alternatively: Reaction R01775 (C4N20_14080), as in step 3 of module M00018.
(4) L-Homoserine => O-Succinyl-L-homoserine. Reaction R01777. No gene is listed for this step.
(5) O-Succinyl-L-homoserine => L-Cystathionine. Reaction R03260. No gene is listed for this step.
(6) From the product of step 3: L-Homoserine => O-Phospho-L-homoserine. Reaction R01771 (C4N20_14090, C4N20_15005), as in step 4 of module M00018.
(7) O-Phospho-L-homoserine => L-Cystathionine. Reaction R13363. No gene is listed for this step.
(8) L-Cystathionine => L-Homocysteine. L-Cystathionine + H2O <=> L-Homocysteine + Ammonia + Pyruvate (R01286, EC 4.4.1.13). Catalysed by cysteine-S-conjugate beta-lyase: C4N20_02790, C4N20_03695, C4N20_07395, C4N20_13000, C4N20_15880.
(9) L-Homocysteine => L-Methionine. 5-Methyltetrahydrofolate + L-Homocysteine <=> Tetrahydrofolate + L-Methionine (R00946, EC 2.1.1.13). Catalysed by 5-methyltetrahydrofolate--homocysteine methyltransferase: metH (C4N20_01100).

Shikimate pathway, phosphoenolpyruvate + erythrose-4P => chorismate (module M00022, partly present):
(1) Phosphoenolpyruvate + D-Erythrose 4-phosphate => 2-Dehydro-3-deoxy-D-arabino-heptonate 7-phosphate. Phosphoenolpyruvate + D-Erythrose 4-phosphate + H2O <=> 2-Dehydro-3-deoxy-D-arabino-heptonate 7-phosphate + Orthophosphate (R01826, EC 2.5.1.54). Catalysed by 3-deoxy-7-phosphoheptulonate synthase: aroF (C4N20_04700), aroF (C4N20_08100).
(2) 2-Dehydro-3-deoxy-D-arabino-heptonate 7-phosphate => 3-Dehydroquinate. 2-Dehydro-3-deoxy-D-arabino-heptonate 7-phosphate <=> 3-Dehydroquinate + Orthophosphate (R03083, EC 4.2.3.4). Catalysed by 3-dehydroquinate synthase: aroB (C4N20_04710).
(3) 3-Dehydroquinate => 3-Dehydroshikimate. 3-Dehydroquinate <=> 3-Dehydroshikimate + H2O (R03084, EC 4.2.1.10). Catalysed by 3-dehydroquinate dehydratase II: aroQ (C4N20_13395).
(4) 3-Dehydroshikimate => Shikimate. Reaction R02413. No gene is listed for this step.
(5) Shikimate => Shikimate 3-phosphate. ATP + Shikimate <=> ADP + Shikimate 3-phosphate (R02412, EC 2.7.1.71). Catalysed by shikimate kinase: C4N20_14330.
(6) Shikimate 3-phosphate => 5-O-(1-Carboxyvinyl)-3-phosphoshikimate. Phosphoenolpyruvate + Shikimate 3-phosphate <=> Orthophosphate + 5-O-(1-Carboxyvinyl)-3-phosphoshikimate (R03460, EC 2.5.1.19). Catalysed by 3-phosphoshikimate 1-carboxyvinyltransferase: aroA (C4N20_04695).
(7) 5-O-(1-Carboxyvinyl)-3-phosphoshikimate => Chorismate. 5-O-(1-Carboxyvinyl)-3-phosphoshikimate <=> Chorismate + Orthophosphate (R01714, EC 4.2.3.5). Catalysed by chorismate synthase: C4N20_04705.

Pentose phosphate pathway, non-oxidative phase, fructose-6P => ribose-5P (module M00007, partly present):
(1) D-Fructose 6-phosphate + D-Glyceraldehyde 3-phosphate <=> D-Erythrose 4-phosphate + D-Xylulose 5-phosphate (R01067, EC 2.2.1.1). Catalysed by transketolase: C4N20_05045, C4N20_05050.
(2) D-Erythrose 4-phosphate + D-Fructose 6-phosphate <=> Sedoheptulose 7-phosphate + D-Glyceraldehyde 3-phosphate. Reaction R08575. No gene is listed for this step.
(3) Sedoheptulose 7-phosphate + D-Glyceraldehyde 3-phosphate <=> D-Ribose 5-phosphate + D-Xylulose 5-phosphate (R01641, EC 2.2.1.1). Catalysed by transketolase: C4N20_05045, C4N20_05050.
(4) D-Xylulose 5-phosphate <=> D-Ribulose 5-phosphate. D-Ribulose 5-phosphate <=> D-Xylulose 5-phosphate (R01529, EC 5.1.3.1). Catalysed by ribulose-phosphate 3-epimerase: C4N20_12060.
(5) D-Ribulose 5-phosphate <=> D-Ribose 5-phosphate. D-Ribose 5-phosphate <=> D-Ribulose 5-phosphate (R01056, EC 5.3.1.6). Catalysed by ribose 5-phosphate isomerase B: rpiB (C4N20_14870).

Isoleucine biosynthesis, threonine => 2-oxobutanoate => isoleucine (module M00570, partly present):
(1) L-Threonine => 2-Oxobutanoate. L-Threonine <=> 2-Oxobutanoate + Ammonia (R00996, EC 4.3.1.19). Catalysed by threonine dehydratase: C4N20_12130, C4N20_13110.
(2) 2-Oxobutanoate => (S)-2-Aceto-2-hydroxybutanoate. Reaction R08648. No gene is listed for this step.
(3) (S)-2-Aceto-2-hydroxybutanoate => (R)-3-Hydroxy-3-methyl-2-oxopentanoate. Reaction R05069. No gene is listed for this step.
(4) (R)-3-Hydroxy-3-methyl-2-oxopentanoate => (R)-2,3-Dihydroxy-3-methylpentanoate. Reaction R05068. No gene is listed for this step.
(5) (R)-2,3-Dihydroxy-3-methylpentanoate => (S)-3-Methyl-2-oxopentanoic acid. (R)-2,3-Dihydroxy-3-methylpentanoate <=> (S)-3-Methyl-2-oxopentanoic acid + H2O (R05070, EC 4.2.1.9). Catalysed by dihydroxy-acid dehydratase: ilvD (C4N20_06360).
(6) (S)-3-Methyl-2-oxopentanoic acid <=> L-Isoleucine. L-Isoleucine + 2-Oxoglutarate <=> (S)-3-Methyl-2-oxopentanoic acid + L-Glutamate (R02199, EC 2.6.1.42). Catalysed by branched-chain amino acid aminotransferase: C4N20_04530.

Formaldehyde assimilation, ribulose monophosphate pathway (module M00345, partly present):
(1) D-Ribulose 5-phosphate + Formaldehyde <=> D-arabino-Hex-3-ulose 6-phosphate. Reaction R05338. No gene is listed for this step.
(2) D-arabino-Hex-3-ulose 6-phosphate <=> D-Fructose 6-phosphate. Reaction R05339. No gene is listed for this step.
(3) D-Fructose 6-phosphate <=> D-Fructose 1,6-bisphosphate. ATP + D-Fructose 6-phosphate <=> ADP + D-Fructose 1,6-bisphosphate (R00756, EC 2.7.1.11). Catalysed by 6-phosphofructokinase 1: pfkA (C4N20_02745).
(4) D-Fructose 1,6-bisphosphate <=> D-Glyceraldehyde 3-phosphate. D-Fructose 1,6-bisphosphate <=> Glycerone phosphate + D-Glyceraldehyde 3-phosphate (R01068, EC 4.1.2.13). Catalysed by fructose-bisphosphate aldolase, class II: fba (C4N20_00020), C4N20_04200, C4N20_05145.

Arginine biosynthesis, ornithine => arginine (module M00844, partly present):
(1) Carbamoyl phosphate + L-Ornithine => L-Citrulline. Reaction R01398. No gene is listed for this step.
(2) L-Citrulline + L-Aspartate => N-(L-Arginino)succinate. ATP + L-Citrulline + L-Aspartate <=> AMP + Diphosphate + N-(L-Arginino)succinate (R01954, EC 6.3.4.5). Catalysed by argininosuccinate synthase: C4N20_01650.
(3) N-(L-Arginino)succinate => L-Arginine + Fumarate. N-(L-Arginino)succinate <=> Fumarate + L-Arginine (R01086, EC 4.3.2.1). Catalysed by argininosuccinate lyase: argH (C4N20_00525).

Further reactions:
* (R)-2,3-Dihydroxy-3-methylbutanoate => 3-Methyl-2-oxobutanoic acid. (R)-2,3-Dihydroxy-3-methylbutanoate <=> 3-Methyl-2-oxobutanoic acid + H2O (R04441, EC 4.2.1.9). Catalysed by dihydroxy-acid dehydratase: ilvD.
* 3-Methyl-2-oxobutanoic acid <=> L-Valine. L-Valine + 2-Oxoglutarate <=> 3-Methyl-2-oxobutanoic acid + L-Glutamate (R01214, EC 2.6.1.42). Catalysed by branched-chain amino acid aminotransferase: C4N20_04530.
* N-Succinyl-LL-2,6-diaminoheptanedioate => LL-2,6-Diaminoheptanedioate. N-Succinyl-LL-2,6-diaminoheptanedioate + H2O <=> Succinate + LL-2,6-Diaminoheptanedioate (R02734, EC 3.5.1.18). Catalysed by succinyl-diaminopimelate desuccinylase: C4N20_00900, C4N20_01805, C4N20_06005, C4N20_12145.
* L-Methionine => S-Adenosyl-L-methionine. Orthophosphate + Diphosphate + S-Adenosyl-L-methionine <=> ATP + L-Methionine + H2O (R00177, EC 2.5.1.6). Catalysed by S-adenosylmethionine synthetase: C4N20_01125.
* S-Adenosyl-L-homocysteine => S-Ribosyl-L-homocysteine. S-Adenosyl-L-homocysteine + H2O <=> S-Ribosyl-L-homocysteine + Adenine (R00194, EC 3.2.2.9). Catalysed by adenosylhomocysteine nucleosidase: C4N20_10530, C4N20_13095, C4N20_15275.
* 3-Phospho-D-glycerate <=> 3-Phosphonooxypyruvate. 3-Phospho-D-glycerate + NAD+ <=> 3-Phosphonooxypyruvate + NADH + H+ (R01513, EC 1.1.1.95). Catalysed by D-3-phosphoglycerate dehydrogenase / 2-oxoglutarate reductase: C4N20_09665.
* Prephenate => L-Arogenate. Oxaloacetate + L-Arogenate <=> L-Aspartate + Prephenate (R01731, EC 2.6.1.57). Catalysed by aromatic-amino-acid transaminase: C4N20_15410.
* L-Arogenate => L-Phenylalanine. L-Arogenate <=> L-Phenylalanine + H2O + CO2 (R00691, EC 4.2.1.51, 4.2.1.91). Catalysed by cyclohexadienyl dehydratase: C4N20_13790; chorismate mutase / prephenate dehydratase: C4N20_04715.
* D-Ribose 5-phosphate => 5-Phospho-alpha-D-ribose 1-diphosphate. ATP + D-Ribose 5-phosphate <=> AMP + 5-Phospho-alpha-D-ribose 1-diphosphate (R01049, EC 2.7.6.1). Catalysed by ribose-phosphate pyrophosphokinase: C4N20_09045.
* L-Histidinol phosphate => L-Histidinol. L-Histidinol phosphate + H2O <=> L-Histidinol + Orthophosphate (R03013, EC 3.1.3.15). Catalysed by histidinol-phosphatase (PHP family): C4N20_12635.
* L-Aspartate <=> Oxaloacetate. L-Aspartate + 2-Oxoglutarate <=> Oxaloacetate + L-Glutamate (R00355, EC 2.6.1.1). Catalysed by aspartate aminotransferase: C4N20_11620.
* L-Aspartate => L-Asparagine. ATP + L-Aspartate + Ammonia <=> AMP + Diphosphate + L-Asparagine (R00483, EC 6.3.1.1). Catalysed by aspartate--ammonia ligase: C4N20_13940.
* L-Glutamate => L-Glutamine. ATP + L-Glutamate + Ammonia <=> ADP + Orthophosphate + L-Glutamine (R00253, EC 6.3.1.2). Catalysed by glutamine synthetase: C4N20_04375.
* L-Glutamine => L-Glutamate. 2 L-Glutamate + NADP+ <=> L-Glutamine + 2-Oxoglutarate + NADPH + H+ (R00114, EC 1.4.1.13). Catalysed by glutamate synthase (NADPH) small chain: gltA (C4N20_11060), gltA (C4N20_13240).
* L-Threonine <=> Glycine. L-Threonine <=> Glycine + Acetaldehyde (R00751, EC 4.1.2.48). Catalysed by threonine aldolase: C4N20_03180.
* Glycine <=> L-Serine. 5,10-Methylenetetrahydrofolate + Glycine + H2O <=> Tetrahydrofolate + L-Serine (R00945, EC 2.1.2.1). Catalysed by glycine hydroxymethyltransferase: glyA (C4N20_10465).
* L-Serine => Pyruvate. L-Serine <=> Pyruvate + Ammonia (R00220, EC 4.3.1.17, 4.3.1.19). Catalysed by L-serine dehydratase: C4N20_05865, C4N20_06140; threonine dehydratase: C4N20_12130, C4N20_13110.
* (S)-1-Pyrroline-5-carboxylate => L-Proline. L-Proline + NAD+ <=> (S)-1-Pyrroline-5-carboxylate + NADH + H+ (R01248, EC 1.5.1.2). Catalysed by pyrroline-5-carboxylate reductase: C4N20_04180.
* L-Leucine <=> 4-Methyl-2-oxopentanoate. L-Leucine + 2-Oxoglutarate <=> 4-Methyl-2-oxopentanoate + L-Glutamate (R01090, EC 2.6.1.42). Catalysed by branched-chain amino acid aminotransferase: C4N20_04530.

Modules complete in this genome:
* Phenylalanine biosynthesis, chorismate => phenylpyruvate => phenylalanine (M00024)
* Tyrosine biosynthesis, chorismate => HPP => tyrosine (M00025)
* Glycolysis, core module involving three-carbon compounds (M00002)
* PRPP biosynthesis, ribose-5P => PRPP (M00005)
* Proline biosynthesis, glutamate => proline (M00015)
* Threonine biosynthesis, aspartate => homoserine => threonine (M00018)
